One subsystem of halo_metacycmodel_80 (Halo-GEM), a genome-scale metabolic model of an organism that the file does not name: 7 reactions and 9 genes.

1. glyceraldehyde-3-phosphate dehydrogenase;NAD-dependent glyceraldehyde-3-phosphate dehydrogenase;NAD+-dependent glyceraldehyde-3-phosphate dehydrogenase;glyceraldehyde 3-phosphate dehydrogenase, EC 1.2.1.12
   D-glyceraldehyde 3-phosphate + NAD+ + phosphate ⇌ 3-phospho-D-glyceroyl-phosphate + NADH + H+  (system)
   Genes: g3270 or g3579

2. phosphoglycerate kinase;3-phosphoglycerate kinase, EC 2.7.2.3
   ATP + 3-phospho-D-glycerate ⇌ ADP + 3-phospho-D-glyceroyl-phosphate  (system)
   Genes: g1978

3. enolase;phosphoglycerate enolase;phosphopyruvate hydratase, EC 4.2.1.11
   2-phospho-D-glycerate ⇌ phosphoenolpyruvate + H2O  (system)
   Genes: g2690

4. triose phosphate isomerase;D-glyceraldehyde-3-phosphate aldose-ketose-isomerase;triosephosphate isomerase;triose-phosphate isomerase, EC 5.3.1.1
   D-glyceraldehyde 3-phosphate ⇌ glycerone phosphate  (system)
   Genes: g2289

5. pyruvate carboxylase, EC 6.4.1.1
   ATP + hydrogencarbonate + pyruvate → ADP + oxaloacetate + H+ + phosphate  (system)
   Genes: g2704

6. malate dehydrogenase;malate dehydrogenase (NAD-linked);malate dehydrogenase (NAD), EC 1.1.1.37
   (S)-malate + NAD+ ⇌ NADH + oxaloacetate + H+  (system)
   Genes: g0610

7. phosphohexose isomerase;phosphoglucose isomerase;glucose-6-phosphate isomerase;Glucose-6-phosphate isomerase;glucose 6-phosphate isomerase, EC 5.3.1.9
   D-glucose-6-phosphate ⇌ beta-D-fructofuranose 6-phosphate  (system)
   Genes: g0457 or g3393

Genes: g3270, g3579, g2690, g2289, g2704, g1978, g0457, g3393, g0610

Subsystem: gluconeogenesis III